AGORA2 Staphylococcus aureus subsp aureus VRS6: Tyrosine metabolism
Organism: Staphylococcus aureus subsp aureus VRS6
3 reactions and 5 genes.

reaction | equation | compartment | EC | gene rule | PMID
prephenate dehydrogenase | NAD+ + Prephenate -> 3-(4-hydroxyphenyl)pyruvate + CO2 + NADH | cytosol | 1.3.1.12 | 1116219.3.1190_15.peg | -
Tyrosine Transaminase | 2-Oxoglutarate + L-tyrosine <-> 3-(4-hydroxyphenyl)pyruvate + L-glutamate | cytosol | 2.6.1.1, 2.6.1.5, 2.6.1.57, 2.6.1.9 | 1116219.3.1793_21.peg or 1116219.3.40_21.peg or 1116219.3.633_17.peg | -
PrephenateNADP+ oxidoreductase(decarboxylating) | NADP+ + Prephenate -> 3-(4-hydroxyphenyl)pyruvate + CO2 + NADPH | cytosol | 1.3.1.13 | MQK_RS11530 | -

Genes: 1116219.3.1190_15.peg, MQK_RS11530, 1116219.3.1793_21.peg, 1116219.3.40_21.peg, 1116219.3.633_17.peg